Glutathione metabolism in Gardnerella vaginalis
Subsystem of 2702.348 (emmamglass/Gardnerella-Interactions), a genome-scale metabolic model of Gardnerella vaginalis. It holds 4 reactions and 5 genes.
The model file names no subsystems; reactions are grouped by the subsystem or pathway that their identifiers have in BiGG, VMH, KEGG or MetaCyc, so a group may be only a fragment of its pathway.
Identifiers like lor:AYI71_04870 are KEGG genes, often of other species, which seem to stand in for this genome's matching genes.

1. Cytosol Aminopeptidase, EC 3.4.11.1, 3.4.11.2, 3.4.11.23
   R-S-Cysteinylglycine + H2O <=> R-S-Alanine + Glycine  (cytosol)
   Genes: lor:AYI71_04870 or lre:Lreu_1291

2. L-cysteinylglycine dipeptidase, EC 3.4.11.1, 3.4.11.2, 3.4.11.23
   Cys-Gly + H2O <=> Glycine + L-Cysteine  (cytosol)
   Genes: lor:AYI71_04870 or lre:Lreu_1291

3. Gamma-Glutamylcysteine Synthetase, EC 6.3.2.2
   ATP + L-Glutamate + L-Cysteine => gamma-Glutamylcysteine + ADP + Phosphate + H+  (cytosol)
   Genes: lru:HMPREF0538_20406 or lrr:N134_00350

4. Glutathione Reductase (Nadph), EC 1.6.4.2, 1.8.1.7
   Oxidized glutathione + NADPH + H+ <=> NADP + 2 GSH  (cytosol)
   Genes: lrr:N134_07815